Pathway: Microbial metabolism in diverse environments - Corynebacterium imitans (part 2 of 2)
KEGG pathway cii01120
Organism: Corynebacterium imitans (Prokaryotes > Bacteria > Actinomycetota > Corynebacterium)
The steps and any description are KEGG's general ones. This genome's genes are matched to them by orthology.
Only part of this genome's gene assignments is listed here.

[Further reactions]
  D-Fructose 6-phosphate <=> D-Fructose 1,6-bisphosphate. ATP + D-Fructose 6-phosphate <=> ADP + D-Fructose 1,6-bisphosphate (R00756, EC 2.7.1.11). Catalysed by ATP-dependent phosphofructokinase / diphosphate-dependent phosphofructokinase: CIMIT_05215.
  Nitrite <=> Nitrate. Nitrite + Acceptor + H2O <=> Nitrate + Reduced acceptor (R00798, EC 1.7.99.-). Catalysed by nitrate reductase gamma subunit: CIMIT_04945.
  Nitrite <=> Ammonia. Ammonia + 3 NAD+ + 2 H2O <=> Nitrite + 3 NADH + 3 H+ (R00787, EC 1.7.1.15). Catalysed by nitrite reductase (NADH) large subunit: CIMIT_01855.
  Nitrate <=> Nitrite. Nitrate + Hydroquinone <=> Nitrite + Quinone + H2O (R09497, EC 1.7.5.1). Catalysed by nitrate reductase gamma subunit: CIMIT_04945.
  Acetaldehyde <=> Acetate. Acetaldehyde + NADP+ + H2O <=> Acetate + NADPH + H+ (R00711, EC 1.2.1.-). Catalysed by aldehyde dehydrogenase: CIMIT_10685.
  Glycolaldehyde <=> Glycolate. Glycolaldehyde + NAD+ + H2O <=> Glycolate + NADH + H+ (R01333, EC 1.2.1.21). Catalysed by lactaldehyde dehydrogenase / glycolaldehyde dehydrogenase: CIMIT_11880.
  Succinate <=> Succinyl-CoA. Succinyl-CoA + Acetate <=> Acetyl-CoA + Succinate (R10343, EC 2.8.3.18). Catalysed by succinyl-CoA:acetate CoA-transferase: CIMIT_09925.
  Pyruvate <=> Phosphoenolpyruvate. ATP + Pyruvate <=> ADP + Phosphoenolpyruvate (R00200, EC 2.7.1.40). Catalysed by pyruvate kinase: CIMIT_07905.
  Pyruvate <=> Acetyl-CoA. Pyruvate + CoA + NAD+ <=> Acetyl-CoA + CO2 + NADH + H+ (R00209, EC 1.2.1.104). Catalysed by pyruvate dehydrogenase E1 component: CIMIT_08605; dihydrolipoyl dehydrogenase: CIMIT_01195; pyruvate dehydrogenase E2 component (dihydrolipoyllysine-residue acetyltransferase): CIMIT_08370.
  Pyruvate <=> Acetyl-CoA. Acetyl-CoA + Formate <=> CoA + Pyruvate (R00212, EC 2.3.1.54). Catalysed by formate C-acetyltransferase: CIMIT_06245.
  Succinate semialdehyde <=> Succinate. Succinate semialdehyde + NAD+ + H2O <=> Succinate + NADH + H+ (R00713, EC 1.2.1.16). Catalysed by succinate-semialdehyde dehydrogenase / glutarate-semialdehyde dehydrogenase: CIMIT_03170, CIMIT_03850, gabD2, CIMIT_08630.
  Succinate semialdehyde <=> Succinate. Succinate semialdehyde + NADP+ + H2O <=> Succinate + NADPH + H+ (R00714, EC 1.2.1.16, 1.2.1.79). Catalysed by succinate-semialdehyde dehydrogenase / glutarate-semialdehyde dehydrogenase: CIMIT_03170, CIMIT_03850, gabD2, CIMIT_08630.
  4-Methylcatechol <=> 3-Methyl-cis,cis-hexadienedioate. 4-Methylcatechol + Oxygen <=> 3-Methyl-cis,cis-hexadienedioate (R05299, EC 1.13.11.1). Catalysed by catechol 1,2-dioxygenase: CIMIT_11025, CIMIT_11885.
  3-Methyl-cis,cis-hexadienedioate <=> 3-Methylmuconolactone (R09229, EC 5.5.1.1). Catalysed by muconate cycloisomerase: CIMIT_11020.
  Oxaloacetate <=> Phosphoenolpyruvate. GTP + Oxaloacetate <=> GDP + Phosphoenolpyruvate + CO2 (R00431, EC 4.1.1.32). Catalysed by phosphoenolpyruvate carboxykinase (GTP): CIMIT_10905.
  Oxaloacetate <=> Phosphoenolpyruvate. ITP + Oxaloacetate <=> IDP + Phosphoenolpyruvate + CO2 (R00726, EC 4.1.1.32). Catalysed by phosphoenolpyruvate carboxykinase (GTP): CIMIT_10905.
  2-Oxoglutarate <=> Succinyl-CoA. 2-Oxoglutarate + CoA + NAD+ <=> Succinyl-CoA + CO2 + NADH + H+ (R08549, EC 1.2.1.105). Catalysed by dihydrolipoyl dehydrogenase: CIMIT_01195; multifunctional 2-oxoglutarate metabolism enzyme: kgd (CIMIT_04625).
  L-Glutamate <=> L-Glutamyl-tRNA(Glu). tRNA(Glu) + L-Glutamate + ATP <=> L-Glutamyl-tRNA(Glu) + Diphosphate + AMP (R05578, EC 6.1.1.17). Catalysed by glutamyl-tRNA synthetase: CIMIT_00735, CIMIT_05350.
  L-Glutamyl-tRNA(Glu) <=> (S)-4-Amino-5-oxopentanoate. L-Glutamyl-tRNA(Glu) + NADPH + H+ <=> (S)-4-Amino-5-oxopentanoate + tRNA(Glu) + NADP+ (R04109, EC 1.2.1.70). Catalysed by glutamyl-tRNA reductase: CIMIT_01340.
  (S)-4-Amino-5-oxopentanoate <=> 5-Aminolevulinate. 5-Aminolevulinate <=> (S)-4-Amino-5-oxopentanoate (R02272, EC 5.4.3.8). Catalysed by glutamate-1-semialdehyde 2,1-aminomutase: CIMIT_01400.
  5-Aminolevulinate <=> Porphobilinogen. 2 5-Aminolevulinate <=> Porphobilinogen + 2 H2O (R00036, EC 4.2.1.24). Catalysed by porphobilinogen synthase: CIMIT_01355.
  Porphobilinogen <=> Hydroxymethylbilane. 4 Porphobilinogen + H2O <=> Hydroxymethylbilane + 4 Ammonia (R00084, EC 2.5.1.61). Catalysed by hydroxymethylbilane synthase: CIMIT_01345.
  Hydroxymethylbilane <=> Uroporphyrinogen III. Hydroxymethylbilane <=> Uroporphyrinogen III + H2O (R03165, EC 4.2.1.75). Catalysed by uroporphyrinogen III methyltransferase / synthase: CIMIT_01350.
  Uroporphyrinogen III <=> Precorrin 2. 2 S-Adenosyl-L-methionine + Uroporphyrinogen III <=> 2 S-Adenosyl-L-homocysteine + Precorrin 2 (R03194, EC 2.1.1.107). Catalysed by uroporphyrinogen III methyltransferase / synthase: CIMIT_01350.
  3-Phospho-D-glycerate <=> 3-Phosphonooxypyruvate. 3-Phospho-D-glycerate + NAD+ <=> 3-Phosphonooxypyruvate + NADH + H+ (R01513, EC 1.1.1.95). Catalysed by D-3-phosphoglycerate dehydrogenase / 2-oxoglutarate reductase: CIMIT_05310.
  D-Fructose 6-phosphate <=> D-Fructose 1,6-bisphosphate. Diphosphate + D-Fructose 6-phosphate <=> Orthophosphate + D-Fructose 1,6-bisphosphate (R00764, EC 2.7.1.90). Catalysed by ATP-dependent phosphofructokinase / diphosphate-dependent phosphofructokinase: CIMIT_05215.
  D-Ribose 5-phosphate <=> 5-Phospho-alpha-D-ribose 1-diphosphate. ATP + D-Ribose 5-phosphate <=> AMP + 5-Phospho-alpha-D-ribose 1-diphosphate (R01049, EC 2.7.6.1). Catalysed by ribose-phosphate pyrophosphokinase: CIMIT_03865.
  L-Serine <=> O-Acetyl-L-serine. L-Serine + Acetyl-CoA <=> O-Acetyl-L-serine + CoA (R00586, EC 2.3.1.30). Catalysed by serine O-acetyltransferase: CIMIT_09820.
  Hydrogen sulfide + O-Acetyl-L-serine <=> Acetate + L-Cysteine. O-Acetyl-L-serine + Hydrogen sulfide <=> L-Cysteine + Acetate (R00897, EC 2.5.1.47). Catalysed by cysteine synthase: CIMIT_09815.
  L-Serine <=> 5,10-Methylenetetrahydromethanopterin. L-Serine + 5,6,7,8-Tetrahydromethanopterin <=> 5,10-Methylenetetrahydromethanopterin + Glycine + H2O (R09099, EC 2.1.2.1). Catalysed by glycine hydroxymethyltransferase: CIMIT_03985.
  2-Phospho-D-glycerate <=> 3-Phospho-D-glycerate (R01518, EC 5.4.2.11). Catalysed by 2,3-bisphosphoglycerate-dependent phosphoglycerate mutase: gpmA (CIMIT_01285).
  alpha-D-Glucose 6-phosphate <=> beta-D-Fructose 6-phosphate (R02740, EC 5.3.1.9). Catalysed by glucose-6-phosphate isomerase: CIMIT_03410.
  Toluate <=> cis-1,2-Dihydroxy-4-methylcyclohexa-3,5-diene-1-carboxylate. Toluate + Oxygen + NADPH + H+ <=> cis-1,2-Dihydroxy-4-methylcyclohexa-3,5-diene-1-carboxylate + NADP+ (R05291, EC 1.14.12.-). Catalysed by benzoate/toluate 1,2-dioxygenase subunit alpha: CIMIT_11030; benzoate/toluate 1,2-dioxygenase subunit beta: CIMIT_11035.
  cis-1,2-Dihydroxy-4-methylcyclohexa-3,5-diene-1-carboxylate <=> 4-Methylcatechol. cis-1,2-Dihydroxy-4-methylcyclohexa-3,5-diene-1-carboxylate + NADP+ <=> 4-Methylcatechol + CO2 + NADPH + H+ (R05293, EC 1.3.1.67). Catalysed by dihydroxycyclohexadiene carboxylate dehydrogenase: benD.
  3-Fumarylpyruvate <=> Fumarate + Pyruvate. 3-Fumarylpyruvate + H2O <=> Fumarate + Pyruvate (R01085, EC 3.7.1.5). Catalysed by acylpyruvate hydrolase: CIMIT_03835.
  Formate <=> CO2. Formate + NAD+ <=> H+ + CO2 + NADH (R00519, EC 1.17.1.9). Catalysed by formate dehydrogenase major subunit: CIMIT_04375; formate dehydrogenase iron-sulfur subunit: CIMIT_04385.
  Benzoate <=> (1R,6S)-1,6-Dihydroxycyclohexa-2,4-diene-1-carboxylate. Benzoate + NADPH + H+ + Oxygen <=> (1R,6S)-1,6-Dihydroxycyclohexa-2,4-diene-1-carboxylate + NADP+ (R05622, EC 1.14.12.10). Catalysed by benzoate/toluate 1,2-dioxygenase subunit alpha: CIMIT_11030; benzoate/toluate 1,2-dioxygenase subunit beta: CIMIT_11035.
  L-Aspartate 4-semialdehyde <=> (2S,4S)-4-Hydroxy-2,3,4,5-tetrahydrodipicolinate. L-Aspartate 4-semialdehyde + Pyruvate <=> (2S,4S)-4-Hydroxy-2,3,4,5-tetrahydrodipicolinate + H2O (R10147, EC 4.3.3.7). Catalysed by 4-hydroxy-tetrahydrodipicolinate synthase: CIMIT_07475.
  Ammonia <=> L-Glutamine. ATP + L-Glutamate + Ammonia <=> ADP + Orthophosphate + L-Glutamine (R00253, EC 6.3.1.2). Catalysed by glutamine synthetase: CIMIT_08415, CIMIT_08520.
  3'-Phosphoadenylyl sulfate <=> Adenylyl sulfate. 3'-Phosphoadenylyl sulfate + H2O <=> Adenylyl sulfate + Orthophosphate (R00508, EC 3.1.3.7). Catalysed by 3'(2'), 5'-bisphosphate nucleotidase: CIMIT_03385; bifunctional oligoribonuclease and PAP phosphatase NrnA: CIMIT_07570.
  O-Succinyl-L-homoserine + Hydrogen sulfide <=> L-Homocysteine + Succinate (R01288, EC 2.5.1.48). Catalysed by cystathionine gamma-synthase: CIMIT_09450.
  Thiosulfate <=> Sulfite. Thiosulfate + Cyanide ion <=> Sulfite + Thiocyanate (R01931, EC 2.8.1.1). Catalysed by thiosulfate/3-mercaptopyruvate sulfurtransferase: CIMIT_02575, CIMIT_10580.
  D-Glucose 1-phosphate <=> UDP-glucose. UTP + D-Glucose 1-phosphate <=> Diphosphate + UDP-glucose (R00289, EC 2.7.7.9). Catalysed by UTP--glucose-1-phosphate uridylyltransferase: CIMIT_03570.
  UDP-glucose <=> UDP-glucuronate. UDP-glucose + H2O + 2 NAD+ <=> UDP-glucuronate + 2 NADH + 2 H+ (R00286, EC 1.1.1.22). Catalysed by UDPglucose 6-dehydrogenase: CIMIT_10815.
  D-Fructose 1-phosphate <=> Glycerone phosphate. D-Fructose 1-phosphate <=> Glycerone phosphate + D-Glyceraldehyde (R02568, EC 4.1.2.13). Catalysed by fructose-bisphosphate aldolase, class II: CIMIT_10555.
  beta-D-Glucose <=> beta-D-Glucose 6-phosphate. ATP + beta-D-Glucose <=> ADP + beta-D-Glucose 6-phosphate (R01600, EC 2.7.1.2). Catalysed by glucokinase: CIMIT_08275.
  beta-D-Glucose <=> beta-D-Glucose 6-phosphate. Polyphosphate + beta-D-Glucose <=> Polyphosphate + beta-D-Glucose 6-phosphate (R02187, EC 2.7.1.63). Catalysed by polyphosphate glucokinase: CIMIT_07180.
  alpha-D-Glucose <=> alpha-D-Glucose 6-phosphate. ATP + alpha-D-Glucose <=> ADP + alpha-D-Glucose 6-phosphate (R01786, EC 2.7.1.2). Catalysed by glucokinase: CIMIT_08275.
  alpha-D-Glucose <=> alpha-D-Glucose 6-phosphate. Polyphosphate + alpha-D-Glucose <=> Polyphosphate + alpha-D-Glucose 6-phosphate (R02189, EC 2.7.1.63). Catalysed by polyphosphate glucokinase: CIMIT_07180.
  D-Glucose 1-phosphate <=> alpha-D-Glucose 6-phosphate (R00959, EC 5.4.2.2). Catalysed by phosphoglucomutase: CIMIT_09770.
  Butanal <=> Butanoyl-CoA. Butanal + CoA + NAD+ <=> Butanoyl-CoA + NADH + H+ (R01172, EC 1.2.1.10). Catalysed by acetaldehyde dehydrogenase: CIMIT_11795.
  Benzoyl phosphate <=> Benzoate. Benzoyl phosphate + H2O <=> Benzoate + Orthophosphate (R01421, EC 3.6.1.7). Catalysed by acylphosphatase: CIMIT_07830.
  L-Homoserine <=> O-Phospho-L-homoserine. ATP + L-Homoserine <=> ADP + O-Phospho-L-homoserine (R01771, EC 2.7.1.39). Catalysed by homoserine kinase: CIMIT_04905.
  O-Phospho-L-homoserine <=> L-Threonine. O-Phospho-L-homoserine + H2O <=> L-Threonine + Orthophosphate (R01466, EC 4.2.3.1). Catalysed by threonine synthase: CIMIT_08495.
  L-Homoserine <=> L-Aspartate 4-semialdehyde. L-Homoserine + NAD+ <=> L-Aspartate 4-semialdehyde + NADH + H+ (R01773, EC 1.1.1.3). Catalysed by homoserine dehydrogenase: CIMIT_04900.
  L-Homoserine <=> L-Aspartate 4-semialdehyde. L-Homoserine + NADP+ <=> L-Aspartate 4-semialdehyde + NADPH + H+ (R01775, EC 1.1.1.3). Catalysed by homoserine dehydrogenase: CIMIT_04900.
  L-Homoserine <=> O-Succinyl-L-homoserine. Succinyl-CoA + L-Homoserine <=> CoA + O-Succinyl-L-homoserine (R01777, EC 2.3.1.46). Catalysed by homoserine O-acetyltransferase/O-succinyltransferase: CIMIT_02395.
  (S)-Lactaldehyde <=> (S)-Lactate. (S)-Lactaldehyde + NAD+ + H2O <=> (S)-Lactate + NADH + H+ (R01446, EC 1.2.1.22). Catalysed by lactaldehyde dehydrogenase / glycolaldehyde dehydrogenase: CIMIT_11880.
  (S)-Lactate <=> Pyruvate. (S)-Lactate + NAD+ <=> Pyruvate + NADH + H+ (R00703, EC 1.1.1.27). Catalysed by L-lactate dehydrogenase: ldh (CIMIT_04685).
  4-Hydroxyphenylacetate <=> 3,4-Dihydroxyphenylacetate. 4-Hydroxyphenylacetate + Oxygen + NADH + H+ <=> 3,4-Dihydroxyphenylacetate + NAD+ + H2O (R02698, EC 1.14.14.9). Catalysed by 4-hydroxyphenylacetate 3-monooxygenase: CIMIT_11890.
  N-Succinyl-LL-2,6-diaminoheptanedioate <=> LL-2,6-Diaminoheptanedioate. N-Succinyl-LL-2,6-diaminoheptanedioate + H2O <=> Succinate + LL-2,6-Diaminoheptanedioate (R02734, EC 3.5.1.18). Catalysed by succinyl-diaminopimelate desuccinylase: CIMIT_04540.
  LL-2,6-Diaminoheptanedioate <=> meso-2,6-Diaminoheptanedioate (R02735, EC 5.1.1.7). Catalysed by diaminopimelate epimerase: CIMIT_07335.
  meso-2,6-Diaminoheptanedioate <=> L-Lysine. meso-2,6-Diaminoheptanedioate <=> L-Lysine + CO2 (R00451, EC 4.1.1.20). Catalysed by diaminopimelate decarboxylase: CIMIT_04895.
  D-Fructose <=> D-Fructose 1-phosphate. Protein N(pi)-phospho-L-histidine + D-Fructose <=> Protein histidine + D-Fructose 1-phosphate (R03232, EC 2.7.1.202). Catalysed by fructose PTS system EIIBC or EIIC component: CIMIT_07305.
  D-Allose 6-phosphate <=> D-Allulose 6-phosphate (R09030, EC 5.3.1.6). Catalysed by ribose 5-phosphate isomerase B: CIMIT_09435.
  O-Phospho-L-serine <=> 3-Phosphonooxypyruvate. O-Phospho-L-serine + 2-Oxoglutarate <=> 3-Phosphonooxypyruvate + L-Glutamate (R04173, EC 2.6.1.52). Catalysed by phosphoserine aminotransferase: CIMIT_03305.
  2,3,4,5-Tetrahydrodipicolinate <=> (2S,4S)-4-Hydroxy-2,3,4,5-tetrahydrodipicolinate. 2,3,4,5-Tetrahydrodipicolinate + NAD+ + H2O <=> (2S,4S)-4-Hydroxy-2,3,4,5-tetrahydrodipicolinate + NADH + H+ (R04198, EC 1.17.1.8). Catalysed by 4-hydroxy-tetrahydrodipicolinate reductase: CIMIT_07485.
  2,3,4,5-Tetrahydrodipicolinate <=> (2S,4S)-4-Hydroxy-2,3,4,5-tetrahydrodipicolinate. 2,3,4,5-Tetrahydrodipicolinate + NADP+ + H2O <=> (2S,4S)-4-Hydroxy-2,3,4,5-tetrahydrodipicolinate + NADPH + H+ (R04199, EC 1.17.1.8). Catalysed by 4-hydroxy-tetrahydrodipicolinate reductase: CIMIT_07485.
  3-Chloro-cis,cis-muconate <=> Protoanemonin. 3-Chloro-cis,cis-muconate <=> Protoanemonin + Hydrochloric acid + CO2 (R05390, EC 5.5.1.1). Catalysed by muconate cycloisomerase: CIMIT_11020.
  2,3,4,5-Tetrahydrodipicolinate <=> N-Succinyl-2-L-amino-6-oxoheptanedioate. Succinyl-CoA + 2,3,4,5-Tetrahydrodipicolinate + H2O <=> CoA + N-Succinyl-2-L-amino-6-oxoheptanedioate (R04365, EC 2.3.1.117). Catalysed by 2,3,4,5-tetrahydropyridine-2,6-dicarboxylate N-succinyltransferase: CIMIT_04520, CIMIT_04535.
  4-Methylmuconolactone <=> 3-Methyl-cis,cis-hexadienedioate (R05300, EC 5.5.1.1). Catalysed by muconate cycloisomerase: CIMIT_11020.
  3-(2,3-Dihydroxyphenyl)propanoate <=> 2-Hydroxy-6-oxonona-2,4-diene-1,9-dioate. 3-(2,3-Dihydroxyphenyl)propanoate + Oxygen <=> 2-Hydroxy-6-oxonona-2,4-diene-1,9-dioate (R04376, EC 1.13.11.16). Catalysed by 2,3-dihydroxyphenylpropionate 1,2-dioxygenase: mhpB.
  3-(3-Hydroxyphenyl)propanoic acid <=> 3-(2,3-Dihydroxyphenyl)propanoate. 3-(3-Hydroxyphenyl)propanoic acid + Oxygen + NADH + H+ <=> 3-(2,3-Dihydroxyphenyl)propanoate + H2O + NAD+ (R06786, EC 1.14.13.127). Catalysed by 3-(3-hydroxy-phenyl)propionate hydroxylase: CIMIT_11785.
  Phenylpropanoate <=> cis-3-(Carboxy-ethyl)-3,5-cyclo-hexadiene-1,2-diol. Phenylpropanoate + Oxygen + NADH + H+ <=> cis-3-(Carboxy-ethyl)-3,5-cyclo-hexadiene-1,2-diol + NAD+ (R06782, EC 1.14.12.19). Catalysed by 3-phenylpropionate/trans-cinnamate dioxygenase ferredoxin reductase component: CIMIT_11740; 3-phenylpropionate/trans-cinnamate dioxygenase subunit alpha: CIMIT_11730; 3-phenylpropionate/trans-cinnamate dioxygenase ferredoxin component: CIMIT_11735.
  cis-3-(Carboxy-ethyl)-3,5-cyclo-hexadiene-1,2-diol <=> 3-(2,3-Dihydroxyphenyl)propanoate. cis-3-(Carboxy-ethyl)-3,5-cyclo-hexadiene-1,2-diol + NAD+ <=> 3-(2,3-Dihydroxyphenyl)propanoate + NADH + H+ (R06784, EC 1.3.1.87). Catalysed by 2,3-dihydroxy-2,3-dihydrophenylpropionate dehydrogenase: CIMIT_11750.
  4-Chlorocatechol <=> 3-Chloro-cis,cis-muconate. 4-Chlorocatechol + Oxygen <=> 3-Chloro-cis,cis-muconate (R04258, EC 1.13.11.1). Catalysed by catechol 1,2-dioxygenase: CIMIT_11025, CIMIT_11885.
  2-Fluorobenzoate <=> 2-Fluorocyclohexadiene-cis,cis-1,2-diol-1-carboxylate. 2-Fluorobenzoate + NADH + H+ + Oxygen <=> 2-Fluorocyclohexadiene-cis,cis-1,2-diol-1-carboxylate + NAD+ (R08100, EC 1.14.12.10). Catalysed by benzoate/toluate 1,2-dioxygenase subunit alpha: CIMIT_11030; benzoate/toluate 1,2-dioxygenase subunit beta: CIMIT_11035.
  2-Fluorobenzoate <=> 6-Fluorocyclohexadiene-cis,cis-1,2-diol-1-carboxylate. 2-Fluorobenzoate + NADH + H+ + Oxygen <=> 6-Fluorocyclohexadiene-cis,cis-1,2-diol-1-carboxylate + NAD+ (R08101, EC 1.14.12.10). Catalysed by benzoate/toluate 1,2-dioxygenase subunit alpha: CIMIT_11030; benzoate/toluate 1,2-dioxygenase subunit beta: CIMIT_11035.
  3-Fluorocatechol <=> 2-Fluoro-cis,cis-muconate. 3-Fluorocatechol + Oxygen <=> 2-Fluoro-cis,cis-muconate (R08114, EC 1.13.11.1). Catalysed by catechol 1,2-dioxygenase: CIMIT_11025, CIMIT_11885.
  4-Fluorocatechol <=> 3-Fluoro-cis,cis-muconate. 4-Fluorocatechol + Oxygen <=> 3-Fluoro-cis,cis-muconate (R08115, EC 1.13.11.1). Catalysed by catechol 1,2-dioxygenase: CIMIT_11025, CIMIT_11885.
  3-Fluoro-cis,cis-muconate <=> 4-Fluoromuconolactone (R08116, EC 5.5.1.1). Catalysed by muconate cycloisomerase: CIMIT_11020.
  3-Fluorobenzoate <=> 3-Fluorocyclohexadiene-cis,cis-1,2-diol-1-carboxylate. 3-Fluorobenzoate + NADH + Oxygen + H+ <=> 3-Fluorocyclohexadiene-cis,cis-1,2-diol-1-carboxylate + NAD+ (R08108, EC 1.14.12.10). Catalysed by benzoate/toluate 1,2-dioxygenase subunit alpha: CIMIT_11030; benzoate/toluate 1,2-dioxygenase subunit beta: CIMIT_11035.
  3-Fluorocyclohexadiene-cis,cis-1,2-diol-1-carboxylate <=> 3-Fluorocatechol. 3-Fluorocyclohexadiene-cis,cis-1,2-diol-1-carboxylate + NAD+ <=> 3-Fluorocatechol + NADH + CO2 + H+ (R08111, EC 1.3.1.25). Catalysed by dihydroxycyclohexadiene carboxylate dehydrogenase: benD.
  3-Fluorobenzoate <=> 5-Fluorocyclohexadiene-cis,cis-1,2-diol-1-carboxylate. 3-Fluorobenzoate + NADH + H+ + Oxygen <=> 5-Fluorocyclohexadiene-cis,cis-1,2-diol-1-carboxylate + NAD+ (R08109, EC 1.14.12.10). Catalysed by benzoate/toluate 1,2-dioxygenase subunit alpha: CIMIT_11030; benzoate/toluate 1,2-dioxygenase subunit beta: CIMIT_11035.
  5-Fluorocyclohexadiene-cis,cis-1,2-diol-1-carboxylate <=> 4-Fluorocatechol. 5-Fluorocyclohexadiene-cis,cis-1,2-diol-1-carboxylate + NAD+ <=> 4-Fluorocatechol + NADH + CO2 + H+ (R08112, EC 1.3.1.25). Catalysed by dihydroxycyclohexadiene carboxylate dehydrogenase: benD.
  4-Fluorobenzoate <=> 4-Fluorocyclohexadiene-cis,cis-1,2-diol-1-carboxylate. 4-Fluorobenzoate + NADH + H+ + Oxygen <=> 4-Fluorocyclohexadiene-cis,cis-1,2-diol-1-carboxylate + NAD+ (R08110, EC 1.14.12.10). Catalysed by benzoate/toluate 1,2-dioxygenase subunit alpha: CIMIT_11030; benzoate/toluate 1,2-dioxygenase subunit beta: CIMIT_11035.
  4-Fluorocyclohexadiene-cis,cis-1,2-diol-1-carboxylate <=> 4-Fluorocatechol. 4-Fluorocyclohexadiene-cis,cis-1,2-diol-1-carboxylate + NAD+ <=> 4-Fluorocatechol + NADH + CO2 + H+ (R08113, EC 1.3.1.25). Catalysed by dihydroxycyclohexadiene carboxylate dehydrogenase: benD.
  L-Fuconate <=> 2-Dehydro-3-deoxy-L-fuconate. L-Fuconate <=> 2-Dehydro-3-deoxy-L-fuconate + H2O (R03688, EC 4.2.1.68). Catalysed by L-fuconate dehydratase: CIMIT_11855.
  Tetrachlorocatechol <=> Tetrachloro-cis,cis-muconate. Tetrachlorocatechol + Oxygen <=> Tetrachloro-cis,cis-muconate (R09134, EC 1.13.11.1). Catalysed by catechol 1,2-dioxygenase: CIMIT_11025, CIMIT_11885.
  Methanesulfonic acid <=> Sulfite. Methanesulfonic acid + Reduced FMN + Oxygen <=> FMN + Sulfite + H2O + Formaldehyde (R10206, EC 1.14.14.34, 1.14.14.5). Catalysed by FMN reductase: CIMIT_06925.
  beta-L-Fucopyranose <=> L-Fucono-1,5-lactone. beta-L-Fucopyranose + NADP+ <=> L-Fucono-1,5-lactone + NADPH + H+ (R13105, EC 1.1.1.435). Catalysed by L-fucose dehydrogenase: CIMIT_11865.

[Other genes on the map]
  CIMIT_11845: fucose isomerase [K02431; EC 5.1.3.29]

[Modules complete in this genome]
  Pentose phosphate pathway, non-oxidative phase, fructose-6P => ribose-5P (M00007)
  Catechol ortho-cleavage, catechol => 3-oxoadipate (M00568)
  Phosphate acetyltransferase-acetate kinase pathway, acetyl-CoA => acetate (M00579)
  CAM (Crassulacean acid metabolism), dark (M00168)
  Methylcitrate cycle (M00982)
